filtered-Reactions.tbl (DriesClose/Validation-PaRMMoSaHN): pyrimidine deoxyribonucleotide phosphorylation
Organism: an organism or community that the file does not name
12 reactions and 1 gene.

reaction | equation | compartment | EC | gene rule | PMID
rxn00107_c0: ATP:2'-deoxy-5-hydroxymethylcytidine-5'-diphosphate phosphotransferase | ATP + 2'-Deoxy-5-hydroxymethylcytidine-5'-diphosphate <=> ADP + 2'-Deoxy-5-hydroxymethylcytidine-5'-triphosphate | cytosol | 2.7.4.6 | KMAKEL_14685 | -
rxn00117_c0: ATP:UDP phosphotransferase | ATP + UDP <=> ADP + UTP | cytosol | 2.7.4.6 | KMAKEL_14685 | -
rxn00237_c0: ATP:GDP phosphotransferase | ATP + GDP <=> ADP + GTP | cytosol | 2.7.4.6 | KMAKEL_14685 | -
rxn00238_c0: ATP:nucleoside-diphosphate phosphotransferase | ATP + NDP <=> ADP + NTP | cytosol | 2.7.4.6 | KMAKEL_14685 | -
rxn00409_c0: ATP:CDP phosphotransferase | ATP + CDP <=> ADP + CTP | cytosol | 2.7.4.6 | KMAKEL_14685 | -
rxn00515_c0: ATP:IDP phosphotransferase | ATP + IDP <=> ADP + ITP | cytosol | 2.7.4.6 | KMAKEL_14685 | -
rxn00839_c0: ATP:dADP phosphotransferase | ATP + dADP <=> ADP + dATP | cytosol | 2.7.4.6 | KMAKEL_14685 | -
rxn01353_c0: ATP:dGDP phosphotransferase | ATP + dGDP <=> ADP + dGTP | cytosol | 2.7.4.6 | KMAKEL_14685 | -
rxn01512_c0: ATP:dTDP phosphotransferase | ATP + dTDP <=> ADP + TTP | cytosol | 2.7.4.6 | KMAKEL_14685 | -
rxn01673_c0: ATP:dCDP phosphotransferase | ATP + dCDP <=> ADP + dCTP | cytosol | 2.7.4.6 | KMAKEL_14685 | -
rxn01678_c0: ATP:dUDP phosphotransferase | ATP + dUDP <=> ADP + dUTP | cytosol | 2.7.4.6 | KMAKEL_14685 | -
rxn02517_c0: ATP:dIDP phosphotransferase | ATP + dIDP <=> ADP + dITP | cytosol | 2.7.4.6 | KMAKEL_14685 | -